A KEGG organism pathway
Organism: Bacillus thuringiensis HD-789 (Prokaryotes > Bacteria > Bacilli > Bacillus)
The steps and any description are KEGG's general ones. This genome's genes are matched to them by orthology.

## Reaction sequence 1
Step 1: GTP => 2,5-Diamino-6-(5-phospho-D-ribosylamino)pyrimidin-4(3H)-one. GTP + 4 H2O <=> Formate + 2,5-Diamino-6-(5-phospho-D-ribosylamino)pyrimidin-4(3H)-one + 2 Orthophosphate (R00425, EC 3.5.4.25). Catalysed by 3,4-dihydroxy 2-butanone 4-phosphate synthase / GTP cyclohydrolase II: BTF1_18880.
Step 2: 2,5-Diamino-6-(5-phospho-D-ribosylamino)pyrimidin-4(3H)-one => 5-Amino-6-(5'-phosphoribosylamino)uracil. 2,5-Diamino-6-(5-phospho-D-ribosylamino)pyrimidin-4(3H)-one + H2O <=> 5-Amino-6-(5'-phosphoribosylamino)uracil + Ammonia (R03459, EC 3.5.4.26). Catalysed by diaminohydroxyphosphoribosylaminopyrimidine deaminase / 5-amino-6-(5-phosphoribosylamino)uracil reductase: BTF1_18870.
Step 3: 5-Amino-6-(5'-phosphoribosylamino)uracil => 5-Amino-6-(5'-phospho-D-ribitylamino)uracil. 5-Amino-6-(5'-phospho-D-ribitylamino)uracil + NADP+ <=> 5-Amino-6-(5'-phosphoribosylamino)uracil + NADPH + H+ (R03458, EC 1.1.1.193). Catalysed by diaminohydroxyphosphoribosylaminopyrimidine deaminase / 5-amino-6-(5-phosphoribosylamino)uracil reductase: BTF1_18870.
Step 4: 5-Amino-6-(5'-phospho-D-ribitylamino)uracil => 5-Amino-6-(1-D-ribitylamino)uracil. 5-Amino-6-(5'-phospho-D-ribitylamino)uracil + H2O <=> 5-Amino-6-(1-D-ribitylamino)uracil + Orthophosphate (R07280, EC 3.1.3.104). Catalysed by 5-amino-6-(5-phospho-D-ribitylamino)uracil phosphatase: BTF1_03575.
Step 5: New starting compound: D-Ribulose 5-phosphate => L-3,4-Dihydroxybutan-2-one 4-phosphate. D-Ribulose 5-phosphate <=> L-3,4-Dihydroxybutan-2-one 4-phosphate + Formate (R07281, EC 4.1.99.12). Catalysed by 3,4-dihydroxy 2-butanone 4-phosphate synthase / GTP cyclohydrolase II: BTF1_18880.
Step 6: 5-Amino-6-(1-D-ribitylamino)uracil + L-3,4-Dihydroxybutan-2-one 4-phosphate => 6,7-Dimethyl-8-(D-ribityl)lumazine. 5-Amino-6-(1-D-ribitylamino)uracil + L-3,4-Dihydroxybutan-2-one 4-phosphate <=> 6,7-Dimethyl-8-(D-ribityl)lumazine + 2 H2O + Orthophosphate (R04457, EC 2.5.1.78). Catalysed by 6,7-dimethyl-8-ribityllumazine synthase: ribH (BTF1_18885).
Step 7: 6,7-Dimethyl-8-(D-ribityl)lumazine => Riboflavin. 2 6,7-Dimethyl-8-(D-ribityl)lumazine <=> Riboflavin + 5-Amino-6-(1-D-ribitylamino)uracil (R00066, EC 2.5.1.9). Catalysed by riboflavin synthase: BTF1_18875.
Step 8: Riboflavin => FMN. ATP + Riboflavin <=> ADP + FMN (R00549, EC 2.7.1.26). Catalysed by riboflavin kinase / FMN adenylyltransferase: BTF1_17335.
Step 9: FMN => FAD. ATP + FMN <=> Diphosphate + FAD (R00161, EC 2.7.7.2). Catalysed by riboflavin kinase / FMN adenylyltransferase: BTF1_17335.

## Further reactions
FMN => Reduced FMN. Reduced FMN + NADP+ <=> FMN + NADPH + H+ (R05706, EC 1.5.1.38). Catalysed by FMN reductase (NADPH): BTF1_05805.
Dimethylallyl diphosphate => Dimethylallyl phosphate. Dimethylallyl diphosphate + H2O <=> Dimethylallyl phosphate + Orthophosphate (R12896, EC 3.6.1.-). Catalysed by ADP-ribose diphosphatase: BTF1_18795.
Prenol => Dimethylallyl phosphate. Prenol + ATP <=> Dimethylallyl phosphate + ADP (R12897, EC 2.7.1.-). Catalysed by hydroxyethylthiazole kinase: BTF1_28000.

The pathway described above: Riboflavin metabolism - Bacillus thuringiensis HD-789
KEGG pathway btn00740
Class: Metabolism > Metabolism of cofactors and vitamins

## Modules complete in this genome
Riboflavin biosynthesis, plants and bacteria, GTP => riboflavin/FMN/FAD (M00125)
